12842 (SBRG/Pseudomonas_putida_GEMs): Cofactor and Prosthetic Group Biosynthesis, Queuosine biosynthesis
Organism: an organism or community that the file does not name
9 reactions and 3 genes.
The model file names no subsystems; reactions are grouped by the subsystem or pathway that their identifiers have in BiGG, VMH, KEGG or MetaCyc, so a group may be only a fragment of its pathway.

- 7-aminomethyl-7-deazaguanine + TRNA(His) -> Guanine + L Histidyl tRNA His preQ1 modified in the cytosol. tRNA guanosine34 transglycosylase trnahis (EC 2.4.2.29), encoded by PP_0833.
- S-Adenosyl-L-methionine + L Histidyl tRNA His preQ1 modified -> Adenine + 2 H+ + L-Methionine + L Histidyl tRNA His epoxyqueuosine34 in the cytosol. S adenosylmethioninetRNA ribosyltransferase isomerase trnahis, encoded by PP_0832.
- H+ + NADH + L Histidyl tRNA His epoxyqueuosine34 -> H2O + NAD+ + L Histidyl tRNA His queuosine34 in the cytosol. epoxyqueuosine reductase trnahis, encoded by PP_4900.
- 7-aminomethyl-7-deazaguanine + TRNA(Tyr) -> Guanine + TRNA Tyr preQ1 modified in the cytosol. tRNA guanosine34 transglycosylase trnatyr (EC 2.4.2.29), encoded by PP_0833.
- S-Adenosyl-L-methionine + TRNA Tyr preQ1 modified -> Adenine + 2 H+ + L-Methionine + Trnatyr epoxyqueuosine34 in the cytosol. S adenosylmethioninetRNA ribosyltransferase isomerase trnatyr, encoded by PP_0832.
- H+ + NADH + Trnatyr epoxyqueuosine34 -> H2O + NAD+ + TRNA tyr queuosine34 in the cytosol. epoxyqueuosine reductase trnatyr, encoded by PP_4900. MetaNetX MNXR97034.
- 7-aminomethyl-7-deazaguanine + TRNA(Asp) -> Guanine + TRNA Asp preQ1 modified in the cytosol. tRNA guanosine34 transglycosylase trnaasp (EC 2.4.2.29), encoded by PP_0833.
- S-Adenosyl-L-methionine + TRNA Asp preQ1 modified -> Adenine + 2 H+ + L-Methionine + Trnaasp epoxyqueuosine34 in the cytosol. S adenosylmethioninetRNA ribosyltransferase isomerase trnaasp, encoded by PP_0832.
- H+ + NADH + Trnaasp epoxyqueuosine34 -> H2O + NAD+ + TRNA asp queuosine34 in the cytosol. epoxyqueuosine reductase trnaasp, encoded by PP_4900. MetaNetX MNXR97061.

Genes: PP_4900, PP_0832, PP_0833